Glycerolipid metabolism in Treponema pallidum subsp. pallidum str. Mexico A
Subsystem of Path2Models BMID000000142301, a genome-scale metabolic model of Treponema pallidum subsp. pallidum str. Mexico A. It holds 1 reaction and 1 gene.
The model assigns no subsystems; reactions are grouped by the KEGG pathway of their KEGG reaction, so a group may be only a fragment of its pathway. Arrows are two-way because the pipeline did not curate directions.

reaction | equation | compartment | EC | gene rule | PMID
acyl-CoA:1-acyl-sn-glycerol-3-phosphate 2-O-acyltransferase | a 1,2-diacylglycerol-3-phosphate + CoA ⇌ 1-acyl-sn-glycerol 3-phosphate + acyl-CoA | intracellular | 2.3.1.51 | TPAMA_0361 | -